One subsystem of Path2Models BMID000000140976, a genome-scale metabolic model of Mesorhizobium ciceri bv. biserrulae (strain HAMBI 2942 / LMG 23838 / WSM1271): 15 reactions and 24 genes.
The model assigns no subsystems; reactions are grouped by the KEGG pathway of their KEGG reaction, so a group may be only a fragment of its pathway. Arrows are two-way because the pipeline did not curate directions.

- glycerone phosphate <=> D-glyceraldehyde 3-phosphate in the intracellular. D-glyceraldehyde-3-phosphate aldose-ketose-isomerase (EC 5.3.1.1), encoded by Mesci_3956 or Mesci_5319 or MetaCyc_GHQ5_4006_MONOMER or MetaCyc_GHQ5_5381_MONOMER.
- beta-D-glucose 6-phosphate(2-) <=> 1D-myo-inositol 3-phosphate(2-) in the intracellular. 1D-myo-inositol-3-phosphate lyase (isomerizing) (EC 5.5.1.4), encoded by Mesci_5454 or MetaCyc_GHQ5_5516_MONOMER.
- H2O + 1D-myo-inositol 3-phosphate(2-) <=> myo-inositol + phosphate in the intracellular. 1D-myo-Inositol 3-phosphate phosphohydrolase (EC 3.1.3.25), encoded by Mesci_1270 or Mesci_4578 or MetaCyc_GHQ5_1280_MONOMER or MetaCyc_GHQ5_4332_MONOMER or MetaCyc_GHQ5_4421_MONOMER or MetaCyc_GHQ5_4635_MONOMER.
- H(+) + NADH(2-) + 2,4,6/3,5-pentahydroxycyclohexanone <=> myo-inositol + NAD(+) in the intracellular. myo-Inositol:NAD+ 2-oxidoreductase (EC 1.1.1.18), encoded by Mesci_0496.
- H2O + 1D-myo-inositol 4-phosphate(2-) <=> myo-inositol + phosphate in the intracellular. 1D-myo-Inositol 4-phosphate phosphohydrolase (EC 3.1.3.25), encoded by Mesci_1270 or Mesci_4578 or MetaCyc_GHQ5_4332_MONOMER.
- H2O + 1D-myo-inositol 1-phosphate(2-) <=> myo-inositol + phosphate in the intracellular. 1D-myo-Inositol 1-phosphate phosphohydrolase (EC 3.1.3.25), encoded by Mesci_1270 or Mesci_4578 or MetaCyc_GHQ5_1280_MONOMER or MetaCyc_GHQ5_4421_MONOMER or MetaCyc_GHQ5_4635_MONOMER.
- CoA + 3-oxopropanoate + NAD(+) <=> NADH(2-) + CO(2) + acetyl-CoA(4-) in the intracellular. 3-Oxopropanoate:NAD+ oxidoreductase (decarboxylating, CoA-acetylating) (EC 1.2.1.-, 1.2.1.18, 1.2.1.27), encoded by Mesci_1228 or MetaCyc_GHQ5_1237_MONOMER.
- CO(2) + acetyl-CoA(4-) + NADPH <=> CoA + 3-oxopropanoate + NADP(+) in the intracellular. 3-Oxopropanoate:NADP+ oxidoreductase (decarboxylating, CoA-acetylating) (EC 1.2.1.-, 1.2.1.18), encoded by Mesci_1228.
- 3-oxopropanoate + glycerone phosphate <=> 6-phosphonato-5-dehydro-2-deoxy-D-gluconate(3-) in the intracellular. 2-Deoxy-5-keto-D-gluconic acid 6-phosphate Dihydroxyacetone phosphate-lyase (EC 4.1.2.13, 4.1.2.29), encoded by MetaCyc_GHQ5_5240_MONOMER.
- H(+) + 6-phosphonato-5-dehydro-2-deoxy-D-gluconate(3-) + ADP <=> 5-dehydro-2-deoxy-D-gluconate + ATP in the intracellular. ATP:5-dehydro-2-deoxy-D-gluconate 6-phosphotransferase (EC 2.7.1.92), encoded by Mesci_0503 or MetaCyc_GHQ5_506_MONOMER.
- 5-dehydro-2-deoxy-D-gluconate <=> 5-deoxy-D-glucuronate in the intracellular. 5-Deoxy-glucuranate isomerase (EC 5.3.1.-, 5.3.1.n1), encoded by Mesci_0507.
- H(+) + 3D-3,5/4-trihydroxycyclohexane-1,2-dione + H2O <=> H(+) + 5-deoxy-D-glucuronate in the intracellular. 3D-(3,5/4)-Trihydroxycyclohexane-1,2-dione acylhydrolase (decyclizing) (EC 3.7.1.-, 3.7.1.n2), encoded by Mesci_0504.
- H(+) + NADH(2-) + 2D-2,3,5/4,6-pentahydroxycyclohexanone <=> 1D-chiro-inositol + NAD(+) in the intracellular. D-chiro-inositol:NAD+ oxidoreductase (EC 1.1.1.18, 1.1.1.n6), encoded by Mesci_0496.
- H(+) + 3D-3,5/4-trihydroxycyclohexane-1,2-dione + H2O <=> 2,4,6/3,5-pentahydroxycyclohexanone in the intracellular. 2,4,6/3,5-Pentahydroxycyclohexanone hydro-lyase (EC 4.2.1.44), encoded by Mesci_0505 or Mesci_2481.
- 2,4,6/3,5-pentahydroxycyclohexanone <=> 2D-2,3,5/4,6-pentahydroxycyclohexanone in the intracellular. R09952 (EC 5.3.99.-, 5.3.99.n1), encoded by Mesci_5854 or Mesci_5870.

Genes: Mesci_3956, Mesci_5319, MetaCyc_GHQ5_4006_MONOMER, MetaCyc_GHQ5_5381_MONOMER, Mesci_1228, MetaCyc_GHQ5_1237_MONOMER, Mesci_1270, Mesci_4578, MetaCyc_GHQ5_1280_MONOMER, MetaCyc_GHQ5_4332_MONOMER, MetaCyc_GHQ5_4421_MONOMER, MetaCyc_GHQ5_4635_MONOMER, Mesci_5454, MetaCyc_GHQ5_5516_MONOMER, Mesci_0496, Mesci_0505, Mesci_2481, Mesci_0504, Mesci_0507, Mesci_0503, MetaCyc_GHQ5_506_MONOMER, Mesci_5854, Mesci_5870, MetaCyc_GHQ5_5240_MONOMER

Subsystem: Inositol phosphate metabolism